Glycerophospholipid metabolism in Listeria monocytogenes serotype 1/2b str. 10-0810
Subsystem of 1196163.3 (emmamglass/PATHGENN), a genome-scale metabolic model of Listeria monocytogenes serotype 1/2b str. 10-0810. It holds 16 reactions and 19 genes.
The model file names no subsystems; reactions are grouped by the subsystem or pathway that their identifiers have in BiGG, VMH, KEGG or MetaCyc, so a group may be only a fragment of its pathway.
Identifiers like euz:DVS28_a5011 are KEGG genes, often of other species, which seem to stand in for this genome's matching genes.

- Glycerophosphoethanolamine + H2O → Aminoethanol + H+ + Glycerol-3-phosphate in the cytosol. Glycerophosphodiester phosphodiesterase (Glycerophosphoethanolamine) (EC 3.1.4.2, 3.1.4.46), encoded by euz:DVS28_a5011 or lmw:LMOSLCC2755_0622 or lmf:LMOf2365_1309.
- Glycerol-3-phosphate + NAD ⇌ Glycerone-phosphate + NADH + H+ in the cytosol. 1.1.1.8-RXN (EC 1.1.1.94), encoded by lmf:LMOf2365_1965.
- NADP + Glycerol-3-phosphate ⇌ NADPH + H+ + Glycerone-phosphate in the cytosol. Glycerol-3-Phosphate Dehydrogenase (Nad(P)+)-(Nadp) (EC 1.1.1.94), encoded by lmf:LMOf2365_1965.
- FAD + Glycerol-3-phosphate ⇌ FADH2 + Glycerone-phosphate in the cytosol. RXN-6841 (EC 1.1.5.3, 1.1.99.5), encoded by lmo:lmo1293.
- Glycerol-3-phosphate + Geranylgeranyl diphosphate → sn-3-O-(Geranylgeranyl)glycerol 1-phosphate + PPi + H+ in the cytosol. Geranylgeranyl Diphosphate:Sn-Glyceryl Phosphate Geranylgeranyltransferase (EC 2.5.1.41), encoded by mez:Mtc_2486.
- Phosphatidylglycerol + H2O ⇌ H+ + Glycerol-3-phosphate + 1,2-Diacyl-sn-glycerol in the cytosol. Phosphatidylglycerol cholinephosphohydrolase (EC 3.1.4.3), encoded by lmoj:LM220_22335.
- CDP-diacylglycerol + Glycerol-3-phosphate ⇌ CMP + H+ + Phosphatidylglycerophosphate in the cytosol. CDPdiacylglycerol:sn-glycerol-3-phosphate 3-phosphatidyltransferase (EC 2.7.8.5), encoded by lmo:lmo1396.
- Phosphatidylglycerophosphate + H2O ⇌ Phosphate + Phosphatidylglycerol in the cytosol. Phosphatidylglycerophosphate phosphohydrolase (EC 3.1.3.27), encoded by bpu:BPUM_2891.
- 2 Phosphatidylglycerol ⇌ Glycerol + Cardiolipin in the cytosol. cardiolipin synthase (EC 2.7.8.-), encoded by lmw:LMOSLCC2755_0008 or xph:XppCFBP6546_13635 or lmo:lmo2503 or anr:Ana3638_18280.
- CTP + Glycerol-3-phosphate ⇌ CDPglycerol + PPi in the cytosol. CTP:sn-glycerol-3-phosphate cytidylyltransferase (EC 2.7.7.39), encoded by lmw:LMOSLCC2755_1087.
- Phosphatidylethanolamine + H2O ⇌ Phosphoethanolamine + H+ + 1,2-Diacyl-sn-glycerol in the cytosol. Phosphatidylethanolamine Ethanolaminephosphohydrolase (EC 3.1.4.3), encoded by lmoj:LM220_22335.
- Aminoethanol → NH3 + Acetaldehyde in the cytosol. Ethanolamine Ammonia-Lyase (Acetaldehyde-Forming) (EC 4.3.1.7), encoded by lmf:LMOf2365_1186 or lmo:lmo1175 or lmc:Lm4b_01179.
- H2O + Phosphatidylethanolamine ⇌ H+ + Aminoethanol + 1,2-diacyl-sn-glycerol 3-phosphate in the cytosol. Phosphatidylethanolamine phosphatidohydrolase (EC 3.1.4.4), encoded by pprf:DPRO_1097.
- Lecithin + H2O ⇌ H+ + Choline + 1,2-diacyl-sn-glycerol 3-phosphate in the cytosol. Phosphatidylcholine phosphatidohydrolase (EC 3.1.4.4), encoded by pprf:DPRO_1097.
- CTP + 1,2-diacyl-sn-glycerol 3-phosphate ⇌ PPi + CDP-diacylglycerol in the cytosol. CTP:phosphatidate cytidyltransferase (EC 2.7.7.41), encoded by lmf:LMOf2365_1333.
- Glycerophosphocholine + H2O → Choline + H+ + Glycerol-3-phosphate in the cytosol. Sn-Glycero-3-Phosphocholine Glycerophosphohydrolase (EC 3.1.4.2, 3.1.4.46), encoded by euz:DVS28_a5011 or lmw:LMOSLCC2755_0622 or lmf:LMOf2365_1309.

Genes: lmf:LMOf2365_1965, lmw:LMOSLCC2755_0008, xph:XppCFBP6546_13635, lmo:lmo2503, anr:Ana3638_18280, euz:DVS28_a5011, lmw:LMOSLCC2755_0622, lmf:LMOf2365_1309, lmf:LMOf2365_1186, lmo:lmo1175, lmc:Lm4b_01179, bpu:BPUM_2891, mez:Mtc_2486, lmoj:LM220_22335, lmo:lmo1396, pprf:DPRO_1097, lmo:lmo1293, lmf:LMOf2365_1333, lmw:LMOSLCC2755_1087